One subsystem of Path2Models BMID000000140770, a genome-scale metabolic model of Bartonella grahamii (strain as4aup): 2 reactions and 1 gene.
The model assigns no subsystems; reactions are grouped by the KEGG pathway of their KEGG reaction, so a group may be only a fragment of its pathway. Arrows are two-way because the pipeline did not curate directions.

reaction | equation | compartment | EC | gene rule | PMID
L-tyrosine:2-oxoglutarate aminotransferase | 2-oxoglutarate + L-tyrosine zwitterion ⇌ 3-(4-hydroxyphenyl)pyruvate + L-glutamate | intracellular | 2.6.1.1, 2.6.1.5, 2.6.1.57, 2.6.1.9 | Bgr_05590 | -
L-Tyrosine:oxygen oxidoreductase (deaminating) | H(+) + H2O + dioxygen + L-tyrosine zwitterion ⇌ H(+) + NH4(+) + 3-(4-hydroxyphenyl)pyruvate + hydrogen peroxide | intracellular | 1.4.3.2 | Bgr_05590 | -

Subsystem: Isoquinoline alkaloid biosynthesis